Aromatic Compounds Degradation, Toluene Pathway in an organism or community that the file does not name
Subsystem of SRR9219842.asm1 (Gibbons-Lab/2021_microbiome_course_data), a genome-scale metabolic model of an organism or community that the file does not name. It holds 9 reactions and 1 gene.
The model file names no subsystems; reactions are grouped by the subsystem or pathway that their identifiers have in BiGG, VMH, KEGG or MetaCyc, so a group may be only a fragment of its pathway.

1. Toluene monooxygenase  pWW0 (PXMO), EC 1.14.13.-
   H+ + NADH + O2 + P-methyltoluene => 4-methylbenzyl alcohol + H2O + NAD+  (cytosol)

2. Benzyl alcohol dehydrogenase (4MBZALDH), EC 1.1.1.21, 1.1.1.90
   4-methylbenzyl alcohol + NAD+ => P-methylbenzaldehyde + H+ + NADH  (cytosol)

3. Benzaldehyde dehydrogenase (4MBZDH), EC 1.2.1.28, 1.2.1.3, 1.2.1.7
   P-methylbenzaldehyde + H2O + NAD+ => 2 H+ + NADH + P-toluate  (cytosol)

4. Benzoate 1 2 dioxygenase (PTOLDOX), EC 1.14.12.-, 1.14.12.10
   H+ + NADH + O2 + P-toluate => Cis-1,2-Dihydroxy-4-methylcyclohexa-3,5-diene-1-carboxylate + NAD+  (cytosol)

5. 1 2 dihydrodihydroxybenzoate dehydrogenase (DH4MCHCDH), EC 1.3.1.67
   Cis-1,2-Dihydroxy-4-methylcyclohexa-3,5-diene-1-carboxylate + NAD+ => 4-Methylcatechol + CO2 + NADH  (cytosol)

6. Catechol 2 3 dioxygenase (4MCAT23DOX), EC 1.13.11.2
   4-Methylcatechol + O2 => H+ + 2-Hydroxy-5-methyl-cis,cis-muconic semialdehyde  (cytosol)

7. 2 hydroxymuconic semi aldehyde  p xylene (HMSH2), EC 3.7.1.9
   H2O + 2-Hydroxy-5-methyl-cis,cis-muconic semialdehyde => 2-Hydroxy-cis-hex-2,4-dienoate + Formate + H+  (cytosol)

8. 2 oxopent 4 enoate hydratase p xylene (OP4ENH2), EC 4.2.1.132, 4.2.1.80
   2-Hydroxy-cis-hex-2,4-dienoate + H2O => 4-Hydroxy-2-oxohexanoic acid  (cytosol)

9. 4-hydroxy-2-oxopentanoate aldolase(p-xylene) (HOPNTAL2), EC 4.1.2.n4, 4.1.3.39, 4.1.3.43
   4-Hydroxy-2-oxohexanoic acid => Propanal + Pyruvate  (cytosol)
   Genes: k141_363_105